Lactobacillus crispatus strain UMNLC25 (Tjmoutinho/Lactobacillus): Amino sugar and nucleotide sugar metabolism
Organism: Lactobacillus crispatus
13 reactions and 10 genes.
The model file names no subsystems; reactions are grouped by the subsystem or pathway that their identifiers have in BiGG, VMH, KEGG or MetaCyc, so a group may be only a fragment of its pathway.

reaction | equation | compartment | EC | gene rule | PMID
CDP-3,6-dideoxy-D-glucose 2-epimerase | CDPparatose <-> CDPtyvelose | cytosol | 5.1.3.10 | 47770__SBML_DOTXSBML_DOT__peg_._943 | -
N-Acetyl-D-glucosamine-6-phosphate amidohydrolase | H2O + N-Acetyl-D-glucosamine 6-phosphate <-> Acetate + D-Glucosamine phosphate | cytosol | 3.5.1.25 | 47770__SBML_DOTXSBML_DOT__peg_._866 | -
D-glucosamine-6-phosphate aminohydrolase (ketol isomerizing) | H2O + D-Glucosamine phosphate -> NH3 + D-fructose-6-phosphate | cytosol | 3.5.99.6 | 47770__SBML_DOTXSBML_DOT__peg_._732 | -
D-Glucosamine 1-phosphate 1,6-phosphomutase | D-Glucosamine1-phosphate <-> D-Glucosamine phosphate | cytosol | 5.4.2.10 | 47770__SBML_DOTXSBML_DOT__peg_._390 | -
UTP:alpha-D-xylose-1-phosphate uridylyltransferase | UTP + alpha-D-Xylose 1-phosphate <-> PPi + H+ + UDP-xylose | cytosol | 2.7.7.11 | 47770__SBML_DOTXSBML_DOT__peg_._1201 | -
UDP-N-acetylmuramate:NADP+ oxidoreductase | NADP + UDP-MurNAc <-> NADPH + H+ + UDP-N-acetylglucosamine enolpyruvate | cytosol | 1.1.1.158, 1.3.1.98 | 47770__SBML_DOTXSBML_DOT__peg_._383 | -
Phosphoenolpyruvate:UDP-N-acetyl-D-glucosamine 1-carboxyvinyl-transferase | UDP-N-acetylglucosamine + Phosphoenolpyruvate <-> Phosphate + UDP-N-acetylglucosamine enolpyruvate | cytosol | 2.5.1.7 | 47770__SBML_DOTXSBML_DOT__peg_._1257 | -
Acetyl-CoA:D-glucosamine-1-phosphate N-acetyltransferase | Acetyl-CoA + D-Glucosamine1-phosphate -> CoA + H+ + N-Acetyl-D-glucosamine1-phosphate | cytosol | 2.3.1.157 | 47770__SBML_DOTXSBML_DOT__peg_._1247 and 47770__SBML_DOTXSBML_DOT__peg_._1247 | -
UTP:N-acetyl-alpha-D-glucosamine-1-phosphate uridylyltransferase | UTP + N-Acetyl-D-glucosamine1-phosphate <-> PPi + UDP-N-acetylglucosamine | cytosol | 2.7.7.23 | 47770__SBML_DOTXSBML_DOT__peg_._1247 and 47770__SBML_DOTXSBML_DOT__peg_._1247 | -
UDP-N-acetyl-D-glucosamine 2-epimerase | H2O + UDP-N-acetylglucosamine -> UDP + N-Acetyl-D-mannosamine | cytosol | 3.2.1.183, 5.1.3.14 | 47770__SBML_DOTXSBML_DOT__peg_._943 | -
UDP-N-acetyl-D-glucosamine 4-epimerase | UDP-N-acetylglucosamine <-> UDP-N-acetyl-D-galactosamine | cytosol | 5.1.3.2, 5.1.3.7 | 47770__SBML_DOTXSBML_DOT__peg_._875 | -
UDP-N-acetyl-D-glucosamine 2-epimerase | UDP-N-acetylglucosamine <-> UDP-N-acetyl-D-mannosamine | cytosol | 5.1.3.14 | 47770__SBML_DOTXSBML_DOT__peg_._943 | -
ATP:D-galacturonate 1-phosphotransferase | ATP + D-Galacturonate <-> ADP + H+ + D-Galacturonate 1-phosphate | cytosol | 2.7.1.44 | 47770__SBML_DOTXSBML_DOT__peg_._920 | -